A KEGG organism pathway
Organism: Rhizobium sp. SL42 (Prokaryotes > Bacteria > Alphaproteobacteria > Rhizobium)
The steps and any description are KEGG's general ones. This genome's genes are matched to them by orthology.
Only part of this genome's gene assignments is listed here.

## Genes
* polA (IM739_03590): DNA polymerase I [K02335; EC 2.7.7.7]
* uvrB (IM739_12870): excinuclease ABC subunit B [K03702]

Name of this pathway: Nucleotide excision repair - Rhizobium sp. SL42
KEGG pathway rhiu03420
Class: Genetic Information Processing > Replication and repair

Nucleotide excision repair (NER) is a mechanism to recognize and repair bulky DNA damage caused by compounds, environmental carcinogens, and exposure to UV-light. In humans hereditary defects in the NER pathway are linked to at least three diseases: xeroderma pigmentosum (XP), Cockayne syndrome (CS), and trichothiodystrophy (TTD). The repair of damaged DNA involves at least 30 polypeptides within two different sub-pathways of NER known as transcription-coupled repair (TCR-NER) and global genome repair (GGR-NER). TCR refers to the expedited repair of lesions located in the actively transcribed strand of genes by RNA polymerase II (RNAP II). In GGR-NER the first step of damage recognition involves XPC-hHR23B complex together with XPE complex (in prokaryotes, uvrAB complex). The following steps of GGR-NER and TCR-NER are similar.
